Glycerophospholipid metabolism in Achromobacter xylosoxidans A8 (part 2 of 2)
Subsystem of AGORA 1.03 Achromobacter xylosoxidans A8, a genome-scale metabolic model of Achromobacter xylosoxidans A8. It holds 184 reactions and 29 genes.

reaction | equation | compartment | EC | gene rule | PMID
anteisoheptadecanoyl-CDPdiacylglycerol-serine O-phosphatidyltransferase | CDP-1,2-dianteisoheptadecanoylglycerol (14-methyl-hexadecanoyl, anteiso-C17) + L-serine → CMP + H+ + Phosphatidylserine (14-methyl-hexadecanoyl, anteiso-C17) | cytosol | - | g.3268.peg.831 | -
anteisoheptadecanoyl-phosphatidylserine decarboxylase | H+ + Phosphatidylserine (14-methyl-hexadecanoyl, anteiso-C17) → CO2 + Phosphatidylethanolamine (14-methyl-hexadecanoyl, anteiso-C17) | cytosol | - | g.3268.peg.5643 or g.3268.peg.2171 | -
isotetradecanoyl-glycerol-3-phosphate O-acyltransferase | Glycerol 3-phosphate + H+ + fa1coa,Iso-C14:0 CoA Isotetradecanoyl-CoA → 1-isotetradecanoyl-sn-glycerol 3-phosphate (12-methyl-tridecanoyl, iso-C14) + CoA | cytosol | - | (g.3268.peg.2244) and (g.3268.peg.245) | -
isotetradecanoyl-1-acylglycerol-3-phosphate O-acyltransferase | 1-isotetradecanoyl-sn-glycerol 3-phosphate (12-methyl-tridecanoyl, iso-C14) + fa1coa,Iso-C14:0 CoA Isotetradecanoyl-CoA → CoA + H+ + 1,2-diisotetradecanoyl-sn-glycerol 3-phosphate (12-methyl-tridecanoyl, iso-C14) | cytosol | - | g.3268.peg.5058 or g.3268.peg.6769 | -
isotetradecanoyl-phosphatidate cytidylyltransferase | CTP + H+ + 1,2-diisotetradecanoyl-sn-glycerol 3-phosphate (12-methyl-tridecanoyl, iso-C14) → CDP-1,2-diisotetradecanoylglycerol (12-methyl-tridecanoyl, iso-C14) + Diphosphate | cytosol | - | g.3268.peg.2213 | -
isotetradecanoyl-CDPdiacylglycerolsn-glycerol-3-phosphate 3-phosphatidyltransferase | CDP-1,2-diisotetradecanoylglycerol (12-methyl-tridecanoyl, iso-C14) + Glycerol 3-phosphate → CMP + H+ + Phosphatidylglycerophosphate (12-methyltridecanoyl, iso-C14) | cytosol | - | g.3268.peg.3479 | -
isotetradecanoyl-Phosphatidylglycerophosphate phosphohydrolase | H2O + Phosphatidylglycerophosphate (12-methyltridecanoyl, iso-C14) → Phosphatidylglycerol (12-methyltridecanoyl, iso-C14) + phosphate | cytosol | - | ((g.3268.peg.5799)) or ((g.3268.peg.905)) | -
isotetradecanoyl-CDPdiacylglycerol-serine O-phosphatidyltransferase | CDP-1,2-diisotetradecanoylglycerol (12-methyl-tridecanoyl, iso-C14) + L-serine → CMP + H+ + Phosphatidylserine (12-methyl-tridecanoyl, iso-C14) | cytosol | - | g.3268.peg.831 | -
isotetradecanoyl-phosphatidylserine decarboxylase | H+ + Phosphatidylserine (12-methyl-tridecanoyl, iso-C14) → CO2 + Phosphatidylethanolamine (12-methyl-tridecanoyl, iso-C14) | cytosol | - | g.3268.peg.5643 or g.3268.peg.2171 | -
isopentadecanoyl-glycerol-3-phosphate O-acyltransferase | Glycerol 3-phosphate + H+ + fa3coa,Iso-C15:0 CoA Isopentadecanoyl-CoA → 1-isopentadecanoyl-sn-glycerol 3-phosphate (13-methyl-tetradecanoyl, iso-C15) + CoA | cytosol | - | (g.3268.peg.2244) and (g.3268.peg.245) | -
isopentadecanoyl-1-acylglycerol-3-phosphate O-acyltransferase | 1-isopentadecanoyl-sn-glycerol 3-phosphate (13-methyl-tetradecanoyl, iso-C15) + fa3coa,Iso-C15:0 CoA Isopentadecanoyl-CoA → CoA + H+ + 1,2-diisopentadecanoyl-sn-glycerol 3-phosphate (13-methyl-tetradecanoyl, iso-C15) | cytosol | - | g.3268.peg.5058 or g.3268.peg.6769 | -
isopentadecanoyl-phosphatidate cytidylyltransferase | CTP + H+ + 1,2-diisopentadecanoyl-sn-glycerol 3-phosphate (13-methyl-tetradecanoyl, iso-C15) → CDP-1,2-diisopentadecanoylglycerol (13-methyl-tetradecanoyl, iso-C15) + Diphosphate | cytosol | - | g.3268.peg.2213 | -
isopentadecanoyl-CDPdiacylglycerolsn-glycerol-3-phosphate 3-phosphatidyltransferase | CDP-1,2-diisopentadecanoylglycerol (13-methyl-tetradecanoyl, iso-C15) + Glycerol 3-phosphate → CMP + H+ + Phosphatidylglycerophosphate (13-methyltetradecanoyl, iso-C15) | cytosol | - | g.3268.peg.3479 | -
isopentadecanoyl-Phosphatidylglycerophosphate phosphohydrolase | H2O + Phosphatidylglycerophosphate (13-methyltetradecanoyl, iso-C15) → Phosphatidylglycerol (13-methyltetradecanoyl, iso-C15) + phosphate | cytosol | - | ((g.3268.peg.5799)) or ((g.3268.peg.905)) | -
isopentadecanoyl-CDPdiacylglycerol-serine O-phosphatidyltransferase | CDP-1,2-diisopentadecanoylglycerol (13-methyl-tetradecanoyl, iso-C15) + L-serine → CMP + H+ + Phosphatidylserine (13-methyl-tetradecanoyl, iso-C15) | cytosol | - | g.3268.peg.831 | -
isopentadecanoyl-phosphatidylserine decarboxylase | H+ + Phosphatidylserine (13-methyl-tetradecanoyl, iso-C15) → CO2 + Phosphatidylethanolamine (13-methyl-tetradecanoyl, iso-C15) | cytosol | - | g.3268.peg.5643 or g.3268.peg.2171 | -
isohexadecanoyl-glycerol-3-phosphate O-acyltransferase | Glycerol 3-phosphate + H+ + fa6coa,Iso-C16:0 CoA Isohexadecanoyl-CoA → 1-isohexadecanoyl-sn-glycerol 3-phosphate (14-methyl-pentadecanoyl, iso-C16) + CoA | cytosol | - | (g.3268.peg.245) and (g.3268.peg.2244) | -
isohexadecanoyl-1-acylglycerol-3-phosphate O-acyltransferase | 1-isohexadecanoyl-sn-glycerol 3-phosphate (14-methyl-pentadecanoyl, iso-C16) + fa6coa,Iso-C16:0 CoA Isohexadecanoyl-CoA → CoA + H+ + 1,2-diisohexadecanoyl-sn-glycerol 3-phosphate (14-methyl-pentadecanoyl, iso-C16) | cytosol | - | g.3268.peg.6769 or g.3268.peg.5058 | -
isohexadecanoyl-phosphatidate cytidylyltransferase | CTP + H+ + 1,2-diisohexadecanoyl-sn-glycerol 3-phosphate (14-methyl-pentadecanoyl, iso-C16) → CDP-1,2-diisohexadecanoylglycerol (14-methyl-pentadecanoyl, iso-C16) + Diphosphate | cytosol | - | g.3268.peg.2213 | -
isohexadecanoyl-CDPdiacylglycerolsn-glycerol-3-phosphate 3-phosphatidyltransferase | CDP-1,2-diisohexadecanoylglycerol (14-methyl-pentadecanoyl, iso-C16) + Glycerol 3-phosphate → CMP + H+ + Phosphatidylglycerophosphate (14-methylpentadecanoyl, iso-C16) | cytosol | - | g.3268.peg.3479 | -
isohexadecanoyl-Phosphatidylglycerophosphate phosphohydrolase | H2O + Phosphatidylglycerophosphate (14-methylpentadecanoyl, iso-C16) → Phosphatidylglycerol (14-methylpentadecanoyl, iso-C16) + phosphate | cytosol | - | ((g.3268.peg.5799)) or ((g.3268.peg.905)) | -
isohexadecanoyl-CDPdiacylglycerol-serine O-phosphatidyltransferase | CDP-1,2-diisohexadecanoylglycerol (14-methyl-pentadecanoyl, iso-C16) + L-serine → CMP + H+ + Phosphatidylserine (14-methyl-pentadecanoyl, iso-C16) | cytosol | - | g.3268.peg.831 | -
isohexadecanoyl-phosphatidylserine decarboxylase | H+ + Phosphatidylserine (14-methyl-pentadecanoyl, iso-C16) → CO2 + Phosphatidylethanolamine (14-methyl-pentadecanoyl, iso-C16) | cytosol | - | g.3268.peg.2171 or g.3268.peg.5643 | -
isoheptadecanoyl-glycerol-3-phosphate O-acyltransferase | Glycerol 3-phosphate + fa11coa, Iso-C17:0 CoA Isoheptadecanoyl-CoA → 1-isoheptadecanoyl-sn-glycerol 3-phosphate (15-methyl-hexadecanoyl, iso-C17) + CoA | cytosol | - | (g.3268.peg.245) and (g.3268.peg.2244) | -
isoheptadecanoyl-1-acylglycerol-3-phosphate O-acyltransferase | 1-isoheptadecanoyl-sn-glycerol 3-phosphate (15-methyl-hexadecanoyl, iso-C17) + fa11coa, Iso-C17:0 CoA Isoheptadecanoyl-CoA → CoA + 1,2-diisoheptadecanoyl-sn-glycerol 3-phosphate (15-methyl-hexadecanoyl, iso-C17) | cytosol | - | g.3268.peg.5058 or g.3268.peg.6769 | -
isoheptadecanoyl-phosphatidate cytidylyltransferase | CTP + H+ + 1,2-diisoheptadecanoyl-sn-glycerol 3-phosphate (15-methyl-hexadecanoyl, iso-C17) → CDP-1,2-diisoheptadecanoylglycerol (15-methyl-hexadecanoyl, iso-C17) + Diphosphate | cytosol | - | g.3268.peg.2213 | -
isoheptadecanoyl-CDPdiacylglycerolsn-glycerol-3-phosphate 3-phosphatidyltransferase | CDP-1,2-diisoheptadecanoylglycerol (15-methyl-hexadecanoyl, iso-C17) + Glycerol 3-phosphate → CMP + H+ + Phosphatidylglycerophosphate (15-methyl-hexadecanoyl, iso-C17) | cytosol | - | g.3268.peg.3479 | -
isoheptadecanoyl-Phosphatidylglycerophosphate phosphohydrolase | H2O + Phosphatidylglycerophosphate (15-methyl-hexadecanoyl, iso-C17) → Phosphatidylglycerol (15-methyl-hexadecanoyl, iso-C17) + phosphate | cytosol | - | ((g.3268.peg.5799)) or ((g.3268.peg.905)) | -
isoheptadecanoyl-CDPdiacylglycerol-serine O-phosphatidyltransferase | CDP-1,2-diisoheptadecanoylglycerol (15-methyl-hexadecanoyl, iso-C17) + L-serine → CMP + H+ + Phosphatidylserine (15-methyl-hexadecanoyl, iso-C17) | cytosol | - | g.3268.peg.831 | -
isoheptadecanoyl-phosphatidylserine decarboxylase | H+ + Phosphatidylserine (15-methyl-hexadecanoyl, iso-C17) → CO2 + Phosphatidylethanolamine (15-methyl-hexadecanoyl, iso-C17) | cytosol | - | g.3268.peg.2171 or g.3268.peg.5643 | -
Glycerol-3-Phosphate Dehydrogenase (NAD) | Glycerol 3-phosphate + NAD+ ⇌ Dihydroxyacetone phosphate + H+ + NADH | cytosol | 1.1.1.8, 1.1.1.94 | ((g.3268.peg.5547)) or ((g.3268.peg.5547)) | -
Alkaline Phosphatase | Dihydroxyacetone phosphate + H2O → glycerone + phosphate | cytosol | 3.1.3, 3.1.3.1, 3.1.3.2 | g.3268.peg.1906 | -
glycerol-3-phosphate dehydrogenase (NADP) | Glycerol 3-phosphate + NADP+ ⇌ Dihydroxyacetone phosphate + H+ + NADPH | cytosol | 1.1.1.94 | ((g.3268.peg.5547)) or ((g.3268.peg.5547)) | -
glycerol-3-phosphate dehydrogenase (ubiquinone-8) | Glycerol 3-phosphate + Ubiquinone-8 → Dihydroxyacetone phosphate + Ubiquinol-8 | cytosol | - | g.3268.peg.2506 | -
glycerol-3-phosphate dehydrogenase (menaquinone-8) | Glycerol 3-phosphate + Menaquinone 8 → Dihydroxyacetone phosphate + Menaquinol 8 | cytosol | - | g.3268.peg.2506 | -
glycerol-3-phosphate dehydrogenase (demethylmenaquinone-8) | 2-Demethylmenaquinone 8 + Glycerol 3-phosphate → 2-Demethylmenaquinol 8 + Dihydroxyacetone phosphate | cytosol | 1.1.99.5 | g.3268.peg.2506 | -
glycerol 3 phosphate dehydrogenase FAD irreversible | FAD + Glycerol 3-phosphate → Dihydroxyacetone phosphate + FADH2 | cytosol | - | ((g.3268.peg.2506)) or ((g.3268.peg.3101)) | -
Phosphatidylserine syntase (n-C14:0) | CDP-1,2-ditetradecanoylglycerol + L-serine → CMP + H+ + phosphatidylserine (ditetradecanoyl, n-C14:0) | cytosol | - | g.3268.peg.831 | -
Phosphatidylserine decarboxylase (n-C14:0) | H+ + phosphatidylserine (ditetradecanoyl, n-C14:0) → CO2 + phosphatidylethanolamine (ditetradecanoyl, n-C14:0) | cytosol | - | g.3268.peg.5643 or g.3268.peg.2171 | -
apolipoprotein N acyl transferase | Acetyl-CoA + H2O + 2,3,4,5-Tetrahydrodipicolinate ⇌ N Acetyl L 2 amino 6 oxopimelate + CoA | cytosol | - | g.3268.peg.5810 | -
diacylglycerol kinase (n-C12:0) | 1,2-Diacyl-sn-glycerol (didodecanoyl, n-C12:0) + ATP → ADP + H+ + 1,2-didodecanoyl-sn-glycerol 3-phosphate | cytosol | - | g.3268.peg.5414 | -
diacylglycerol kinase (n-C14:0) | 1,2-Diacyl-sn-glycerol (ditetradecanoyl, n-C14:0) + ATP → ADP + H+ + 1,2-ditetradecanoyl-sn-glycerol 3-phosphate | cytosol | - | g.3268.peg.5414 | -
diacylglycerol kinase (n-C14:1) | 1,2-Diacyl-sn-glycerol (ditetradec-7-enoyl, n-C14:1) + ATP → ADP + H+ + 1,2-ditetradec-7-enoyl-sn-glycerol 3-phosphate | cytosol | - | g.3268.peg.5414 | -
diacylglycerol kinase (n-C16:0) | 1,2-Diacyl-sn-glycerol (dihexadecanoyl, n-C16:0) + ATP → ADP + H+ + 1,2-dihexadecanoyl-sn-glycerol 3-phosphate | cytosol | 2.7.1.107 | g.3268.peg.5414 | -
diacylglycerol kinase (n-C16:1) | 1,2-Diacyl-sn-glycerol (dihexadec-9-enoyl, n-C16:1) + ATP → ADP + H+ + 1,2-dihexadec-9-enoyl-sn-glycerol 3-phosphate | cytosol | - | g.3268.peg.5414 | -
diacylglycerol kinase (n-C18:0) | 1,2-Diacyl-sn-glycerol (dioctadecanoyl, n-C18:0) + ATP → ADP + H+ + 1,2-dioctadecanoyl-sn-glycerol 3-phosphate | cytosol | - | g.3268.peg.5414 | -
diacylglycerol kinase (n-C18:1) | 1,2-Diacyl-sn-glycerol (dioctadec-11-enoyl, n-C18:1) + ATP → ADP + H+ + 1,2-dioctadec-11-enoyl-sn-glycerol 3-phosphate | cytosol | - | g.3268.peg.5414 | -
Glycerophosphodiester Phosphodiesterase (Glycerophosphocholine) | sn-Glycero-3-phosphocholine + H2O → Choline + Glycerol 3-phosphate + H+ | cytosol | 3.1.4.2, 3.1.4.46 | g.3268.peg.2032 or g.3268.peg.2763 | -
anteisoheptadecanoyl-Diacylglycerol kinase | 1,2-Dianteisoheptadecanoyl-sn-glycerol + ATP → ADP + H+ + 1,2-dianteisoheptadecanoyl-sn-glycerol 3-phosphate (14-methyl-hexadecanoyl, anteiso-C17) | cytosol | - | g.3268.peg.5414 | -
anteisopentadecanoyl-Diacylglycerol kinase | 1,2-Dianteisopentadecanoyl-sn-glycerol + ATP → ADP + H+ + 1,2-dianteisopentadecanoyl-sn-glycerol 3-phosphate (12-methyl-tetradecanoyl, anteiso-C15) | cytosol | - | g.3268.peg.5414 | -
isoheptadecanoyl-Diacylglycerol kinase | 1,2-Diisoheptadecanoyl-sn-glycerol + ATP → ADP + H+ + 1,2-diisoheptadecanoyl-sn-glycerol 3-phosphate (15-methyl-hexadecanoyl, iso-C17) | cytosol | - | g.3268.peg.5414 | -
isohexadecanoyl-Diacylglycerol kinase | 1,2-Diisohexadecanoyl-sn-glycerol + ATP → ADP + H+ + 1,2-diisohexadecanoyl-sn-glycerol 3-phosphate (14-methyl-pentadecanoyl, iso-C16) | cytosol | - | g.3268.peg.5414 | -
isopentadecanoyl-Diacylglycerol kinase | 1,2-Diisopentadecanoyl-sn-glycerol + ATP → ADP + H+ + 1,2-diisopentadecanoyl-sn-glycerol 3-phosphate (13-methyl-tetradecanoyl, iso-C15) | cytosol | - | g.3268.peg.5414 | -
isotetradecanoyl-Diacylglycerol kinase | 1,2-Diisotetradecanoyl-sn-glycerol + ATP → ADP + H+ + 1,2-diisotetradecanoyl-sn-glycerol 3-phosphate (12-methyl-tridecanoyl, iso-C14) | cytosol | - | g.3268.peg.5414 | -
Lysophospholipase L1 (2-acylglycerophosphoethanolamine, n-C12:0) | 1-Acyl-sn-glycero-3-phosphoethanolamine (n-C12:0) + H2O → laurate + sn-Glycero-3-phosphoethanolamine + H+ | cytosol | - | g.3268.peg.4059 | -
Glycerophosphodiester phosphodiesterase (Glycerophosphoethanolamine) | sn-Glycero-3-phosphoethanolamine + H2O → Ethanolamine + Glycerol 3-phosphate + H+ | cytosol | 3.1.4.2, 3.1.4.46 | g.3268.peg.2032 or g.3268.peg.2763 | -
Lysophospholipase L1 (2-acylglycerophosphoethanolamine, n-C14:0) | 1-Acyl-sn-glycero-3-phosphoethanolamine (n-C14:0) + H2O → sn-Glycero-3-phosphoethanolamine + H+ + tetradecanoate (n-C14:0) | cytosol | - | g.3268.peg.4059 | -
Lysophospholipase L1 (2-acylglycerophosphoethanolamine, n-C14:1) | 1-Acyl-sn-glycero-3-phosphoethanolamine (n-C14:1) + H2O → sn-Glycero-3-phosphoethanolamine + H+ + tetradecenoate (n-C14:1) | cytosol | - | g.3268.peg.4059 | -
Lysophospholipase L1 (2-acylglycerophosphoethanolamine, n-C16:0) | 1-Acyl-sn-glycero-3-phosphoethanolamine (n-C16:0) + H2O → sn-Glycero-3-phosphoethanolamine + H+ + Hexadecanoate (n-C16:0) | cytosol | - | g.3268.peg.4059 | -
Lysophospholipase L1 (2-acylglycerophosphoethanolamine, n-C16:1) | 1-Acyl-sn-glycero-3-phosphoethanolamine (n-C16:1) + H2O → sn-Glycero-3-phosphoethanolamine + H+ + Hexadecenoate (n-C16:1) | cytosol | - | g.3268.peg.4059 | -
Lysophospholipase L1 (2-acylglycerophosphoethanolamine, n-C18:0) | 1-Acyl-sn-glycero-3-phosphoethanolamine (n-C18:0) + H2O → sn-Glycero-3-phosphoethanolamine + H+ + octadecanoate (n-C18:0) | cytosol | - | g.3268.peg.4059 | -
Lysophospholipase L1 (2-acylglycerophosphoethanolamine, n-C18:1) | 1-Acyl-sn-glycero-3-phosphoethanolamine (n-C18:1) + H2O → sn-Glycero-3-phosphoethanolamine + H+ + octadecenoate (n-C18:1) | cytosol | - | g.3268.peg.4059 | -
Lysophospholipase L1 (2-acylglycerophosphoglycerol, n-C12:0) | 1-Acyl-sn-glycero-3-phosphoglycerol (n-C12:0) + H2O → laurate + Glycerophosphoglycerol + H+ | cytosol | - | g.3268.peg.4059 | -
Glycerophosphodiester phosphodiesterase (Glycerophosphoglycerol) | Glycerophosphoglycerol + H2O → Glycerol 3-phosphate + Glycerol + H+ | cytosol | 3.1.4.46 | g.3268.peg.2763 or g.3268.peg.2032 | -
Lysophospholipase L1 (2-acylglycerophosphoglycerol, n-C14:0) | 1-Acyl-sn-glycero-3-phosphoglycerol (n-C14:0) + H2O → Glycerophosphoglycerol + H+ + tetradecanoate (n-C14:0) | cytosol | - | g.3268.peg.4059 | -
Lysophospholipase L1 (2-acylglycerophosphoglycerol, n-C14:1) | 1-Acyl-sn-glycero-3-phosphoglycerol (n-C14:1) + H2O → Glycerophosphoglycerol + H+ + tetradecenoate (n-C14:1) | cytosol | - | g.3268.peg.4059 | -
Lysophospholipase L1 (2-acylglycerophosphoglycerol, n-C16:0) | 1-Acyl-sn-glycero-3-phosphoglycerol (n-C16:0) + H2O → Glycerophosphoglycerol + H+ + Hexadecanoate (n-C16:0) | cytosol | - | g.3268.peg.4059 | -
Lysophospholipase L1 (2-acylglycerophosphoglycerol, n-C16:1) | 1-Acyl-sn-glycero-3-phosphoglycerol (n-C16:1) + H2O → Glycerophosphoglycerol + H+ + Hexadecenoate (n-C16:1) | cytosol | - | g.3268.peg.4059 | -
Lysophospholipase L1 (2-acylglycerophosphoglycerol, n-C18:0) | 1-Acyl-sn-glycero-3-phosphoglycerol (n-C18:0) + H2O → Glycerophosphoglycerol + H+ + octadecanoate (n-C18:0) | cytosol | - | g.3268.peg.4059 | -
Lysophospholipase L1 (2-acylglycerophosphoglycerol, n-C18:1) | 1-Acyl-sn-glycero-3-phosphoglycerol (n-C18:1) + H2O → Glycerophosphoglycerol + H+ + octadecenoate (n-C18:1) | cytosol | - | g.3268.peg.4059 | -
Lysophospholipase L2 (2-acylglycerophosphotidate, n-C12:0) | 2-dodecanoyl-sn-glycerol 3-phosphate + H2O → laurate + Glycerol 3-phosphate + 2 H+ | cytosol | 3.1.1.5 | g.3268.peg.4059 | -
Lysophospholipase L2 (2-acylglycerophosphotidate, n-C14:0) | 2-tetradecanoyl-sn-glycerol 3-phosphate + H2O → Glycerol 3-phosphate + 2 H+ + tetradecanoate (n-C14:0) | cytosol | 3.1.1.5 | g.3268.peg.4059 | -
Lysophospholipase L2 (2-acylglycerophosphotidate, n-C14:1) | 2-tetradec-7-enoyl-sn-glycerol 3-phosphate + H2O → Glycerol 3-phosphate + 2 H+ + tetradecenoate (n-C14:1) | cytosol | 3.1.1.5 | g.3268.peg.4059 | -
Lysophospholipase L2 (2-acylglycerophosphotidate, n-C16:0) | 2-hexadecanoyl-sn-glycerol 3-phosphate + H2O → Glycerol 3-phosphate + 2 H+ + Hexadecanoate (n-C16:0) | cytosol | 3.1.1.5 | g.3268.peg.4059 | -
Lysophospholipase L2 (2-acylglycerophosphotidate, n-C16:1) | 2-hexadec-9-enoyl-sn-glycerol 3-phosphate + H2O → Glycerol 3-phosphate + 2 H+ + Hexadecenoate (n-C16:1) | cytosol | - | g.3268.peg.4059 | -
Lysophospholipase L2 (2-acylglycerophosphotidate, n-C18:0) | 2-octadecanoyl-sn-glycerol 3-phosphate + H2O → Glycerol 3-phosphate + 2 H+ + octadecanoate (n-C18:0) | cytosol | 3.1.1.5 | g.3268.peg.4059 | -
Lysophospholipase L2 (2-acylglycerophosphotidate, n-C18:1) | 2-octadec-11-enoyl-sn-glycerol 3-phosphate + H2O → Glycerol 3-phosphate + 2 H+ + octadecenoate (n-C18:1) | cytosol | - | g.3268.peg.4059 | -
Lysophospholipase L2 (2-acylglycerophosphoethanolamine, n-C12:0) | 2-Acyl-sn-glycero-3-phosphoethanolamine (n-C12:0) + H2O → laurate + sn-Glycero-3-phosphoethanolamine + H+ | cytosol | - | g.3268.peg.4059 | -
Lysophospholipase L2 (2-acylglycerophosphoethanolamine, n-C14:0) | 2-Acyl-sn-glycero-3-phosphoethanolamine (n-C14:0) + H2O → sn-Glycero-3-phosphoethanolamine + H+ + tetradecanoate (n-C14:0) | cytosol | - | g.3268.peg.4059 | -
Lysophospholipase L2 (2-acylglycerophosphoethanolamine, n-C14:1) | 2-Acyl-sn-glycero-3-phosphoethanolamine (n-C14:1) + H2O → sn-Glycero-3-phosphoethanolamine + H+ + tetradecenoate (n-C14:1) | cytosol | - | g.3268.peg.4059 | -
Lysophospholipase L2 (2-acylglycerophosphoethanolamine, n-C16:0) | 2-Acyl-sn-glycero-3-phosphoethanolamine (n-C16:0) + H2O → sn-Glycero-3-phosphoethanolamine + H+ + Hexadecanoate (n-C16:0) | cytosol | 3.1.1.5 | g.3268.peg.4059 | -
Lysophospholipase L2 (2-acylglycerophosphoethanolamine, n-C16:1) | 2-Acyl-sn-glycero-3-phosphoethanolamine (n-C16:1) + H2O → sn-Glycero-3-phosphoethanolamine + H+ + Hexadecenoate (n-C16:1) | cytosol | - | g.3268.peg.4059 | -
Lysophospholipase L2 (2-acylglycerophosphoethanolamine, n-C18:0) | 2-Acyl-sn-glycero-3-phosphoethanolamine (n-C18:0) + H2O → sn-Glycero-3-phosphoethanolamine + H+ + octadecanoate (n-C18:0) | cytosol | 3.1.1.5 | g.3268.peg.4059 | -
Lysophospholipase L2 (2-acylglycerophosphoethanolamine, n-C18:1) | 2-Acyl-sn-glycero-3-phosphoethanolamine (n-C18:1) + H2O → sn-Glycero-3-phosphoethanolamine + H+ + octadecenoate (n-C18:1) | cytosol | - | g.3268.peg.4059 | -
Lysophospholipase L2 (2-acylglycerophosphoglycerol, n-C12:0) | 2-Acyl-sn-glycero-3-phosphoglycerol (n-C12:0) + H2O → laurate + Glycerophosphoglycerol + H+ | cytosol | - | g.3268.peg.4059 | -
Lysophospholipase L2 (2-acylglycerophosphoglycerol, n-C14:0) | 2-Acyl-sn-glycero-3-phosphoglycerol (n-C14:0) + H2O → Glycerophosphoglycerol + H+ + tetradecanoate (n-C14:0) | cytosol | - | g.3268.peg.4059 | -
Lysophospholipase L2 (2-acylglycerophosphoglycerol, n-C14:1) | 2-Acyl-sn-glycero-3-phosphoglycerol (n-C14:1) + H2O → Glycerophosphoglycerol + H+ + tetradecenoate (n-C14:1) | cytosol | - | g.3268.peg.4059 | -
Lysophospholipase L2 (2-acylglycerophosphoglycerol, n-C16:0) | 2-Acyl-sn-glycero-3-phosphoglycerol (n-C16:0) + H2O → Glycerophosphoglycerol + H+ + Hexadecanoate (n-C16:0) | cytosol | - | g.3268.peg.4059 | -
Lysophospholipase L2 (2-acylglycerophosphoglycerol, n-C16:1) | 2-Acyl-sn-glycero-3-phosphoglycerol (n-C16:1) + H2O → Glycerophosphoglycerol + H+ + Hexadecenoate (n-C16:1) | cytosol | - | g.3268.peg.4059 | -
Lysophospholipase L2 (2-acylglycerophosphoglycerol, n-C18:0) | 2-Acyl-sn-glycero-3-phosphoglycerol (n-C18:0) + H2O → Glycerophosphoglycerol + H+ + octadecanoate (n-C18:0) | cytosol | - | g.3268.peg.4059 | -
Lysophospholipase L2 (2-acylglycerophosphoglycerol, n-C18:1) | 2-Acyl-sn-glycero-3-phosphoglycerol (n-C18:1) + H2O → Glycerophosphoglycerol + H+ + octadecenoate (n-C18:1) | cytosol | - | g.3268.peg.4059 | -
Phosphoethanolamine Cytidyltransferase | CTP + O-phosphonatoethanaminium(1-) + H+ → CDP-ethanolamine(1-) + Diphosphate | cytosol | 2.7.7.14 | g.3268.peg.1574 | -